One subsystem of Model Exported from COBRA Toolbox (emilpaulitz/PCM), a genome-scale metabolic model of Arabidopsis thaliana: 23 reactions and 26 genes.

- Nicotinamide adenine dinucleotide phosphate + Chlorophyllide a <=> Nicotinamide adenine dinucleotide phosphate - reduced + H+, proton + Protochlorophyllide in the chloroplast. Chlorophyllide-a:NADP+ 7,8-oxidoreductase (EC 1.3.1.33), encoded by LOC100821409 or LOC100824873 or lcl_NC_016135.3_prot_XP_010240614.1_3395.
- Nicotinamide adenine dinucleotide phosphate - reduced + H+, proton + L-Glutamyl-tRNA(Glu) <=> Nicotinamide adenine dinucleotide phosphate + tRNA(Glu) + S-4-Amino-5-oxopentanoate in the chloroplast. L-glutamate-semialdehyde: NADP+ oxidoreductase(L-glutamyl-tRNA(Glu)-forming) (EC 1.2.1.70), encoded by LOC100841654 or LOC100843576.
- S-4-Amino-5-oxopentanoate => 5-Aminolevulinate in the chloroplast. (S)-4-Amino-5-oxopentanoate 4,5-aminomutase (EC 5.4.3.8), encoded by LOC100845106 or lcl_NC_016133.3_prot_XP_003574826.1_5655.
- 2 5-Aminolevulinate => 2 H2O, water + H+, proton + Porphobilinogen in the chloroplast. porphobilinogen synthase (EC 4.2.1.24), encoded by LOC100840737 or lcl_NC_016133.3_prot_XP_003570900.1_472.
- H2O, water + 4 Porphobilinogen => 4 Ammonia + Hydroxymethylbilane in the chloroplast. uroporphyrinogen I synthetase d0 (EC 2.5.1.61), encoded by LOC100836032.
- Hydroxymethylbilane <=> H2O, water + Uroporphyrinogen_III in the chloroplast. URO-synthase_d0 (EC 4.2.1.75), no gene assigned.
- H2O, water + Adenosine 5-triphosphate + Magnesium_cation + Protoporphyrin <=> Adenosine 5-diphosphate + Orthophosphate + 3 H+, proton + Magnesium_protoporphyrin in the chloroplast. Mg-protoporphyrin IX magnesio-lyase d0 (EC 6.6.1.1), no gene assigned.
- Nicotinamide adenine dinucleotide phosphate + Divinyl chlorophyllide a <=> Nicotinamide adenine dinucleotide phosphate - reduced + 3 H+, proton + Divinylprotochlorophyllide in the chloroplast. chlorophyllide-a:NADP+ 7,8-oxidoreductase (EC 1.3.1.33), encoded by LOC100821409 or LOC100824873 or lcl_NC_016135.3_prot_XP_010240614.1_3395.
- Nicotinamide adenine dinucleotide phosphate - reduced + H+, proton + Divinylprotochlorophyllide => Nicotinamide adenine dinucleotide phosphate + Protochlorophyllide in the chloroplast. chlorophyllide-a:NADP+ oxidoreductase (EC 1.3.1.75), no gene assigned.
- 4 H+, proton + Uroporphyrinogen_III => 4 CO2, carbon dioxide + Coproporphyrinogen_III in the chloroplast. uroporphyrinogen III decarboxylase d0 (EC 4.1.1.37), encoded by LOC100835226.
- O2, oxygen + 2 H+, proton + Coproporphyrinogen_III => 2 H2O, water + 2 CO2, carbon dioxide + Protoporphyrinogen_IX in the chloroplast. coproporphyrinogen III oxidase d0 (EC 1.3.3.3), encoded by LOC100832294 or lcl_NC_016135.3_prot_XP_003580521.1_2708.
- 2 H+, proton + 2 Reduced ferredoxin + 7(1)-Hydroxychlorophyll_a <=> H2O, water + 2 Oxidized ferredoxin + [PR010401] Chlorophyll_a in the chloroplast. 7-hydroxymethyl chlorophyll a reductase (EC 1.17.7.2), encoded by LOC100841555 or lcl_NC_016133.3_prot_XP_003573225.1_1772.
- O2, oxygen + 4 H+, proton + 4 Fe2+ <=> 2 H2O, water + 4 Fe3+ in the chloroplast. Fe(II):oxygen oxidoreductase; (EC 1.16.3.1), encoded by FER4 or FER1 or FER2 or FER3.
- H+, proton + Chlorophyllide a + [PR010401] Phytyl_diphosphate <=> Diphosphate, Pyrophosphate + [PR010401] Chlorophyll_a in the chloroplast. chlorophyll synthase (EC 2.5.1.62), encoded by LOC100841031 or lcl_NC_016132.3_prot_XP_003568641.1_4089 or lcl_NC_016132.3_prot_XP_024315273.1_4087.
- 2 H+, proton + [PR010401] Phytyl_diphosphate + Chlorophyllide_b <=> Diphosphate, Pyrophosphate + [PR010401] Chlorophyll_b in the chloroplast. chlorophyll synthase (EC 2.5.1.62), encoded by LOC100841031 or lcl_NC_016132.3_prot_XP_003568641.1_4089 or lcl_NC_016132.3_prot_XP_024315273.1_4087.
- Nicotinamide adenine dinucleotide phosphate + 7(1)-Hydroxychlorophyll_a <=> Nicotinamide adenine dinucleotide phosphate - reduced + [PR010401] Chlorophyll_b in the chloroplast. chlorophyllide b reductase d0 (EC 1.1.1.294), no gene assigned.
- 3 O2, oxygen + Protoporphyrinogen_IX => 3 Hydrogen peroxide + Protoporphyrin in the chloroplast. protoporphyrinogen-IX:oxygen oxidoreductase (EC 1.3.3.4), encoded by LOC100826753.
- Protoporphyrin + Fe2+ <=> 2 H+, proton + Heme in the chloroplast. protoheme ferro-lyase (protoporphyrin-forming) (EC 4.98.1.1), encoded by FC1 or FC2.
- Nicotinamide adenine dinucleotide phosphate - reduced + O2, oxygen + H+, proton + Magnesium protoporphyrin monomethyl ester => H2O, water + Nicotinamide adenine dinucleotide phosphate + 13(1)-Hydroxy-magnesium-protoporphyrin IX 13-monomethyl ester in the chloroplast. magnesium-protoporphyrin IX monomethyl ester (oxidative) cyclase (EC 1.14.13.81), encoded by lcl_NC_016132.3_prot_XP_003567276.1_1673.
- Nicotinamide adenine dinucleotide phosphate - reduced + O2, oxygen + H+, proton + 13(1)-Hydroxy-magnesium-protoporphyrin IX 13-monomethyl ester => 2 H2O, water + Nicotinamide adenine dinucleotide phosphate + 13(1)-Oxo-magnesium-protoporphyrin IX 13-monomethyl ester in the chloroplast. magnesium-protoporphyrin IX monomethyl ester (oxidative) cyclase (EC 1.14.13.81), encoded by lcl_NC_016132.3_prot_XP_003567276.1_1673.
- Nicotinamide adenine dinucleotide phosphate - reduced + O2, oxygen + 13(1)-Oxo-magnesium-protoporphyrin IX 13-monomethyl ester => 2 H2O, water + Nicotinamide adenine dinucleotide phosphate + Divinylprotochlorophyllide in the chloroplast. magnesium-protoporphyrin IX monomethyl ester (oxidative) cyclase (EC 1.14.13.81), encoded by lcl_NC_016132.3_prot_XP_003567276.1_1673.
- S-Adenosylmethionine + Magnesium_protoporphyrin <=> Adenosylhomocysteine + Magnesium protoporphyrin monomethyl ester in the chloroplast. S-adenosyl-L-methionine:magnesium-protoporphyrin-IX O-methyltransferase (EC 2.1.1.11), no gene assigned.
- Adenosine 5-triphosphate + Glutamate + tRNA(Glu) => Diphosphate, Pyrophosphate + Adenosine 5-monophosphate + L-Glutamyl-tRNA(Glu) in the chloroplast. glutamate-tRNA synthetase (EC 6.1.1.17), no gene assigned.

Subsystem: porphyrin and chlorophyll metabolism